Valine, leucine, and isoleucine metabolism in an organism or community that the file does not name
Subsystem of SRR9274918.asm1 (Gibbons-Lab/2021_microbiome_course_data), a genome-scale metabolic model of an organism or community that the file does not name. It holds 20 reactions and 16 genes.
The model file names no subsystems; reactions are grouped by the subsystem or pathway that their identifiers have in BiGG, VMH, KEGG or MetaCyc, so a group may be only a fragment of its pathway.

- 2 Isobutyryl-CoA + O2 -> 2 2-Methylprop-2-enoyl-CoA + 2 H2O in the cytosol. Acyl CoA dehydrogenase  isobutyryl CoA (EC 1.3.99.2), no gene assigned.
- (R)-2,3-Dihydroxy-3-methylbutanoate -> 3-Methyl-2-oxobutanoate + H2O in the cytosol. Dihydroxy-acid dehydratase (2,3-dihydroxy-3-methylbutanoate) (EC 4.2.1.9), encoded by k141_55_45.
- 3-Methyl-2-oxobutanoate + Acetyl-CoA + H2O -> 3-Carboxy-3-hydroxy-4-methylpentanoate + CoA + H+ in the cytosol. 2-isopropylmalate synthase (EC 2.3.3.13), encoded by k141_113_65.
- 2-Isopropylmaleate + H2O <-> 3-Carboxy-3-hydroxy-4-methylpentanoate in the cytosol. 2-isopropylmalate hydratase (EC 4.2.1.33), encoded by k141_13_29 or k141_13_30 or (k141_13_29 and k141_13_30).
- 2-Oxoglutarate + L-Valine <-> 3-Methyl-2-oxobutanoate + L-Glutamate in the cytosol. Valine transaminase (EC 2.6.1.42, 2.6.1.6), encoded by k141_94_1.
- 3-Methyl-2-oxobutanoate + L-Alanine <-> Pyruvate + L-Valine in the cytosol. Valine-pyruvate aminotransferase (EC 2.6.1.66), encoded by k141_12_14 or k141_17_16.
- 2-Oxobutanoate + H+ + Pyruvate -> (S)-2-Aceto-2-hydroxybutanoate + CO2 in the cytosol. 2-aceto-2-hydroxybutanoate synthase (EC 2.2.1.6), encoded by k141_98_14 or k141_98_15 or (k141_98_14 and k141_98_15).
- (S)-2-Aceto-2-hydroxybutanoate + H+ + NADPH <-> (R)-2,3-Dihydroxy-3-methylpentanoate + NADP+ in the cytosol. Ketol-acid reductoisomerase (2-Acetolactate) (EC 1.1.1.86), encoded by k141_113_21 or k141_113_22.
- (R)-2,3-Dihydroxy-3-methylpentanoate -> (S)-3-Methyl-2-oxopentanoate + H2O in the cytosol. Dihydroxy-acid dehydratase (2,3-dihydroxy-3-methylpentanoate) (EC 4.2.1.9), encoded by k141_55_45.
- 2-Oxoglutarate + L-Isoleucine <-> (S)-3-Methyl-2-oxopentanoate + L-Glutamate in the cytosol. Isoleucine transaminase (EC 2.6.1.42), encoded by k141_94_1.
- 2-Oxoglutarate + L-Leucine <-> 4-Methyl-2-oxopentanoate + L-Glutamate in the cytosol. Leucine transaminase (EC 2.6.1.42, 2.6.1.6, 2.6.1.67), encoded by k141_94_1.
- H+ + 2 Pyruvate -> (S)-2-Acetolactate + CO2 in the cytosol. Acetolactate synthase (EC 2.2.1.6), encoded by k141_98_14 or k141_98_15 or (k141_98_14 and k141_98_15).
- (R)-2,3-Dihydroxy-3-methylbutanoate + NADP+ <-> (S)-2-Acetolactate + H+ + NADPH in the cytosol. Ketol-acid reductoisomerase (2,3-dihydroxy-3-methylbutanoate) (EC 1.1.1.383, 1.1.1.86), encoded by k141_113_21 or k141_113_22.
- 2 methylbutyraldehyde + NADH <-> H+ + Isobutanol + NAD+ in the cytosol. IBHH, encoded by k141_86_24 or k141_93_25.
- 3-Carboxy-2-hydroxy-4-methylpentanoate + NAD+ -> 3-Carboxy-4-methyl-2-oxopentanoate + H+ + NADH in the cytosol. 3-isopropylmalate dehydrogenase (EC 1.1.1.85), encoded by k141_97_68.
- 3-Carboxy-4-methyl-2-oxopentanoate + H+ -> 4-Methyl-2-oxopentanoate + CO2 in the cytosol. 2-Oxo-4-methyl-3-carboxypentanoate decarboxylation (EC 1.1.1.85), encoded by k141_97_68 (can also be spontaneous).
- 3-Carboxy-2-hydroxy-4-methylpentanoate <-> 2-Isopropylmaleate + H2O in the cytosol. 3-isopropylmalate dehydratase (EC 4.2.1.33), encoded by k141_13_29 or k141_13_30 or (k141_13_29 and k141_13_30).
- 2-Methyl-3-oxopropanoate + CoA + NAD+ -> CO2 + NADH + Propanoyl-CoA in the cytosol. Methylmalonate semialdehyde dehydrogenase (EC 1.2.1.27), no gene assigned.
- L-Threonine -> 2-Oxobutanoate + Ammonium in the cytosol. L-threonine deaminase (EC 4.3.1.19), encoded by k141_14_8 or k141_18_40 or k141_98_14 or k141_98_15.
- 2-Oxobutanoate + Hydroxy ethyl Thiamin diphosphate -> (S)-2-Aceto-2-hydroxybutanoate + Thiamine diphosphate in the cytosol. Isoleucine biosynthesi step i, encoded by k141_98_14 or (k141_98_14 and k141_98_15).

Genes: k141_98_14, k141_98_15, k141_55_45, k141_86_24, k141_93_25, k141_94_1, k141_97_68, k141_13_29, k141_13_30, k141_113_65, k141_113_21, k141_113_22, k141_14_8, k141_18_40, k141_12_14, k141_17_16